# Cardiolipin Biosynthesis CL(20:4(5Z,8Z,11Z,14Z)/16:1(9Z)/22:5(4Z,7Z,10Z,13Z,16Z)/16:1(9Z)) (SMP0029605, PW030482)

Organism: Homo sapiens
Category: Metabolic

## Summary
Cardiolipin (CL) is an important component of the inner mitochondrial membrane where it constitutes about 20% of the total lipid composition. It is essential for the optimal function of numerous enzymes that are involved in mitochondrial energy metabolism. (Wikipedia) Cardiolipin biosynthesis occurs mainly in the mitochondria, but there also exists an alternative synthesis route for CDP-diacylglycerol that takes place in the endoplasmic reticulum. This second route may supplement this pathway. All membrane-localized enzymes are coloured dark green in the image. First, dihydroxyacetone phosphate (or glycerone phosphate) from glycolysis is used by the cytosolic enzyme glycerol-3-phosphate dehydrogenase [NAD(+)] to synthesize sn-glycerol 3-phosphate. Second, the mitochondrial outer membrane enzyme glycerol-3-phosphate acyltransferase esterifies an acyl-group to the sn-1 position of sn-glycerol 3-phosphate to form 1-acyl-sn-glycerol 3-phosphate (lysophosphatidic acid or LPA). Third, the enzyme 1-acyl-sn-glycerol-3-phosphate acyltransferase converts LPA into phosphatidic acid (PA or 1,2-diacyl-sn-glycerol 3-phosphate) by esterifying an acyl-group to the sn-2 position of the glycerol backbone. PA is then transferred to the inner mitochondrial membrane to continue cardiolipin synthesis. Fourth, magnesium-dependent phosphatidate cytidylyltransferase catalyzes the conversion of PA into CDP-diacylglycerol. Fifth, CDP-diacylglycerol--glycerol-3-phosphate 3-phosphatidyltransferase synthesizes phosphatidylglycerophosphate (PGP). Sixth, phosphatidylglycerophosphatase and protein-tyrosine phosphatase dephosphorylates PGP to form phosphatidylglycerol (PG). Last, cardiolipin synthase catalyzes the synthesis of cardiolipin by transferring a phosphatidyl group from a second CDP-diacylglycerol to PG. It requires a divalent metal cation cofactor.

## Reactions and transport
1. NADH + Dihydroxyacetone phosphate + Hydrogen Ion => NAD + Glycerol 3-phosphate; catalyst: Glycerol-3-phosphate dehydrogenase [NAD(+)], cytoplasmic (GPD1)
2. Arachidonyl-CoA + Glycerol 3-phosphate => Coenzyme A + LPA(20:4(5Z,8Z,11Z,14Z)/0:0); catalyst: Glycerol-3-phosphate acyltransferase 1, mitochondrial (GPAM)
3. LPA(20:4(5Z,8Z,11Z,14Z)/0:0) + Palmitoleyl-CoA => Coenzyme A + PA(20:4(5Z,8Z,11Z,14Z)/16:1(9Z)); catalyst: 1-acyl-sn-glycerol-3-phosphate acyltransferase epsilon (AGPAT5)
4. Cytidine triphosphate + PA(20:4(5Z,8Z,11Z,14Z)/16:1(9Z)) => Pyrophosphate + CDP-DG(20:4(5Z,8Z,11Z,14Z)/16:1(9Z)); catalyst: Phosphatidate cytidylyltransferase 2 (CDS2); EC 2.7.7.41
5. Glycerol 3-phosphate + CDP-DG(20:4(5Z,8Z,11Z,14Z)/16:1(9Z)) => Cytidine monophosphate + PGP(20:4(5Z,8Z,11Z,14Z)/16:1(9Z)); catalyst: CDP-diacylglycerol--glycerol-3-phosphate 3-phosphatidyltransferase, mitochondrial (PGS1); EC 2.7.8.5
6. Water + PGP(20:4(5Z,8Z,11Z,14Z)/16:1(9Z)) => PG(20:4(5Z,8Z,11Z,14Z)/16:1(9Z)) + Phosphate; catalyst: Phosphatidylglycerophosphatase and protein-tyrosine phosphatase 1 (PTPMT1)
7. CDP-DG(22:5(4Z,7Z,10Z,13Z,16Z)/16:1(9Z)) + PG(20:4(5Z,8Z,11Z,14Z)/16:1(9Z)) => CL(20:4(5Z,8Z,11Z,14Z)/16:1(9Z)/22:5(4Z,7Z,10Z,13Z,16Z)/16:1(9Z)) + Cytidine monophosphate; catalyst: Cardiolipin synthase (CRLS1)

## Linked pathways
Glycolysis via Dihydroxyacetone phosphate

## Proteins
Phosphatidate cytidylyltransferase 2 (CDS2, O95674); Cardiolipin synthase (CRLS1, Q9UJA2); CDP-diacylglycerol--glycerol-3-phosphate 3-phosphatidyltransferase, mitochondrial (PGS1, Q32NB8); Glycerol-3-phosphate acyltransferase 1, mitochondrial (GPAM, Q9HCL2); Glycerol-3-phosphate dehydrogenase [NAD(+)], cytoplasmic (GPD1, P21695); Phosphatidylglycerophosphatase and protein-tyrosine phosphatase 1 (PTPMT1, Q8WUK0); 1-acyl-sn-glycerol-3-phosphate acyltransferase epsilon (AGPAT5, Q9NUQ2)

## Metabolites
Arachidonyl-CoA; CDP-DG(20:4(5Z,8Z,11Z,14Z)/16:1(9Z)); CDP-DG(22:5(4Z,7Z,10Z,13Z,16Z)/16:1(9Z)); CL(20:4(5Z,8Z,11Z,14Z)/16:1(9Z)/22:5(4Z,7Z,10Z,13Z,16Z)/16:1(9Z)); Coenzyme A; Cytidine monophosphate; Cytidine triphosphate; Dihydroxyacetone phosphate; Glycerol 3-phosphate; Hydrogen Ion; LPA(20:4(5Z,8Z,11Z,14Z)/0:0); NAD; NADH; PA(20:4(5Z,8Z,11Z,14Z)/16:1(9Z)); PG(20:4(5Z,8Z,11Z,14Z)/16:1(9Z)); PGP(20:4(5Z,8Z,11Z,14Z)/16:1(9Z)); Palmitoleyl-CoA; Phosphate; Pyrophosphate; Water

## References
PMID 16678169, PMID 21173190, PMID 22409430, PMID 18238778, PMID 16460752, PMID 24549054, PMID 7772607, PMID 14702039, PMID 17974005